Squalene and cholesterol synthesis in Staphylococcus aureus M0493
Subsystem of AGORA2 Staphylococcus aureus M0493, a genome-scale metabolic model of Staphylococcus aureus M0493, version 2.01. It holds 5 reactions and 5 genes.

1. Hydroxymethylglutaryl CoA synthase, EC 2.3.3.10
   CoA + H+ + Hydroxymethylglutaryl-CoA ⇌ Acetoacetyl-CoA + Acetyl-CoA + H2O  (cytosol)
   Genes: B966_RS07380

2. Mevalonate Kinase (ATP) Cytosol
   ATP + (R)-mevalonate → (R)-5-phosphonatomevalonate(3-) + ADP + H+  (cytosol)
   Genes: B966_RS11010

3. Phosphomevalonate Kinase, Cytosol
   (R)-5-phosphonatomevalonate(3-) + ATP → (R)-5-Diphosphomevalonate + ADP  (cytosol)
   Genes: B966_RS11020

4. Diphosphomevalonate Decarboxylase, Cytosol
   (R)-5-Diphosphomevalonate + ATP → ADP + CO2 + Isopentenyl diphosphate + phosphate  (cytosol)
   Genes: B966_RS11015

5. Isopentenyl-Diphosphate D-Isomerase, EC 5.3.3.2
   Isopentenyl diphosphate ⇌ Dimethylallyl diphosphate  (cytosol)
   Genes: B966_RS06395

Genes: B966_RS11015, B966_RS07380, B966_RS06395, B966_RS11010, B966_RS11020